One subsystem of 355276.3 (emmamglass/PATHGENN), a genome-scale metabolic model of Leptospira borgpetersenii serovar Hardjo-bovis str. L550: 14 reactions and 18 genes.
The model file names no subsystems; reactions are grouped by the subsystem or pathway that their identifiers have in BiGG, VMH, KEGG or MetaCyc, so a group may be only a fragment of its pathway.
The model names genes by KEGG entries, such as dat:HRM2_08670. These are probably homologs, not this organism's own genes.

- D-Mannitol + Protein N-pros-phosphohistidine <-> Protein histidine + 1-O-phosphonato-D-mannitol in the cytosol. Protein-N(pai)-phosphohistidine:sugar N(pai)-phosphotransferase (EC 2.7.1.69), encoded by dat:HRM2_08670.
- D-Fructose + Protein N-pros-phosphohistidine <-> D-fructose-1-phosphate + Protein histidine in the cytosol. Protein-N(pai)-phosphohistidine:sugar N(pai)-phosphotransferase (EC 2.7.1.69), encoded by lic:LIC_12955.
- D-fructose-1-phosphate <-> Glycerone-phosphate + D-Glyceraldehyde in the cytosol. D-Fructose 1-phosphate D-glyceraldehyde-3-phosphate-lyase (EC 4.1.2.13), encoded by lbj:LBJ_1098.
- Sorbitol + Protein N-pros-phosphohistidine <-> D-mannitol-1-phosphate + Protein histidine in the cytosol. Protein-N(pai)-phosphohistidine:sugar N(pai)-phosphotransferase (EC 2.7.1.69), encoded by lbl:LBL_0227.
- D-Mannose1-phosphate + GTP -> PPi + GDP-mannose in the cytosol. Mannose-1-Phosphate Guanylyltransferase (EC 2.7.7.13), encoded by lbj:LBJ_1700 or dra:DR_0710 or ful:C4N20_04100 or cte:CT2056.
- GDP-mannose -> GDP-4-dehydro-D-rhamnose + H2O in the cytosol. GDP-D-mannose 4,6-dehydratase (EC 4.2.1.47), encoded by lbj:LBJ_0410 or hty:BN2458_PEG0800.
- GDP-D-rhamnose + NADP <-> NADPH + H+ + GDP-4-dehydro-D-rhamnose in the cytosol. GDP-6-deoxy-D-mannose:NADP+ 4-oxidoreductase (EC 1.1.1.187, 1.1.1.281), encoded by lbj:LBJ_1162 or lbj:LBJ_0170.
- GDP-D-rhamnose + NAD <-> NADH + H+ + GDP-4-dehydro-D-rhamnose in the cytosol. GDP-6-deoxy-D-mannose:NAD+ 4-oxidoreductase (EC 1.1.1.187, 1.1.1.281), encoded by lbj:LBJ_1162 or lbj:LBJ_0170.
- NADPH + H+ + GDP-4-dehydro-D-rhamnose <-> GDP-L-fucose + NADP in the cytosol. GDP-L-fucose synthase (EC 1.1.1.271), encoded by lbj:LBJ_1111.
- D-Allose 6-phosphate <-> Allulose 6-phosphate in the cytosol. D-Allose-6-Phosphate Aldose-Ketose-Isomerase (EC 5.3.1.-), encoded by lbj:LBJ_2755.
- D-Mannose1-phosphate <-> D-mannose-6-phosphate in the cytosol. D-Mannose 6-phosphate 1,6-phosphomutase (EC 5.4.2.8), encoded by lbj:LBJ_0367.
- D-mannose-6-phosphate <-> 6-O-phosphonato-beta-D-fructofuranose in the cytosol. D-mannose-6-phosphate aldose-ketose-isomerase (EC 5.3.1.8), encoded by lbj:LBJ_0650.
- ATP + D-Fructose <-> ADP + H+ + 6-O-phosphonato-beta-D-fructofuranose in the cytosol. ATP:D-fructose 6-phosphotransferase (EC 2.7.1.1, 2.7.1.4), encoded by bme:BMEI1779.
- NAD + Sorbitol <-> NADH + H+ + D-Fructose in the cytosol. D-Glucitol:NAD+ 2-oxidoreductase (EC 1.1.1.124, 1.1.1.138, 1.1.1.14), encoded by grc:GI584_05290.

Genes: lbj:LBJ_0410, hty:BN2458_PEG0800, dat:HRM2_08670, lbj:LBJ_1700, dra:DR_0710, ful:C4N20_04100, cte:CT2056, lic:LIC_12955, lbj:LBJ_2755, lbj:LBJ_0650, lbj:LBJ_1162, lbj:LBJ_0170, lbl:LBL_0227, lbj:LBJ_1111, lbj:LBJ_0367, lbj:LBJ_1098, grc:GI584_05290, bme:BMEI1779

Subsystem: Fructose and mannose metabolism